AGORA2 Bacillus cereus AH820: Geraniol degradation
Organism: Bacillus cereus AH820
3 reactions and 9 genes.

- Geranyl diphosphate + H2O ⇌ (3R)-Linalool + Diphosphate in the cytosol. geranyl-diphosphate diphosphate-lyase [(3R)-linalool-forming], encoded by BCAH820_RS08190 or WP_000684755.1.
- H2O + NAD+ + trans-Citral ⇌ Geranic acid + 2 H+ + NADH in the cytosol. geranial:NAD+ oxidoreductase, encoded by WP_000414849.1 or WP_001290620.1 or BCAH820_RS18985 or BCAH820_RS12325.
- 3-Hydroxy-5-methylhex-4-enoyl-CoA + NAD+ ⇌ 5-Methyl-3-oxo-4-hexenoyl-CoA + H+ + NADH in the cytosol. 3-hydroxy-5-methylhex-4-enoyl-CoA:NAD+ oxidoreductase, encoded by WP_000486388.1 or BCAH820_RS15225 or BCAH820_RS25495.

Genes: BCAH820_RS08190, WP_000684755.1, WP_000414849.1, WP_001290620.1, BCAH820_RS18985, BCAH820_RS12325, WP_000486388.1, BCAH820_RS15225, BCAH820_RS25495